One subsystem of 657310.3 (emmamglass/Bacterial_Pathogens_GENRE_Database), a genome-scale metabolic model of Enterococcus faecalis: 7 reactions and 6 genes.
The model file names no subsystems; reactions are grouped by the subsystem or pathway that their identifiers have in BiGG, VMH, KEGG or MetaCyc, so a group may be only a fragment of its pathway.
Gene identifiers with a prefix, such as ene:ENT_03190, appear to be sequence matches in KEGG and can belong to other species.

reaction | equation | compartment | EC | gene rule | PMID
Chloroacetaldehyde:NAD+ oxidoreductase | 2-Chloroethanal + H2O + NAD <=> Chloroacetic acid + NADH + 2 H+ | cytosol | 1.2.1.-, 1.2.1.3 | ene:ENT_03190 | -
cis-1,3-Dichloropropene chlorohydrolase | cis-1,3-Dichloropropene + H2O <=> H+ + Cl- + cis-3-Chloro-2-propene-1-ol | cytosol | 3.8.1.5 | dia:Dtpsy_1592 | -
1,2-Dichloroethane halidohydrolase | Dutch liquid + H2O <=> 2-Chloroethanol + H+ + Cl- | cytosol | 3.8.1.5 | dia:Dtpsy_1592 | -
trans-1,3-Dichloropropene chlorohydrolase | trans-1,3-Dichloropropene + H2O <=> trans-3-Chloro-2-propene-1-ol + H+ + Cl- | cytosol | 3.8.1.5 | dia:Dtpsy_1592 | -
cis-3-Chloro-2-propene-1-ol:NAD+ oxidoreductase | cis-3-Chloro-2-propene-1-ol + NAD <=> NADH + H+ + cis-3-Chloroallyl aldehyde | cytosol | 1.1.1.1 | ene:ENT_01630 or efl:EF62_1273 or btk:BT9727_3273 | -
rxn06890 | cis-3-Chloroallyl aldehyde + H2O => cis-3-Chloroacrylic acid + 3 H+ | cytosol | 1.2.1.3 | ene:ENT_03190 | -
Reduced Ferredoxin:Acetylene Oxidoreductase (Atp-Hydrolysing) | Ethyne + H2O + ATP + H+ + Reducedferredoxin <=> Ethylene + ADP + Phosphate + Oxidizedferredoxin | cytosol | 1.18.6.1 | mig:Metig_1419 | -

Genes: ene:ENT_03190, ene:ENT_01630, efl:EF62_1273, btk:BT9727_3273, dia:Dtpsy_1592, mig:Metig_1419

Subsystem: Chloroalkane and chloroalkene degradation